Streptococcus_danieliae_DSM22233.comb (thh32/MiMiC2): Histidine metabolism
Organism: Streptococcus danieliae
5 reactions.
The model file names no subsystems; reactions are grouped by the subsystem or pathway that their identifiers have in BiGG, VMH, KEGG or MetaCyc, so a group may be only a fragment of its pathway.

1. L-histidine ammonia-lyase (urocanate-forming), EC 4.3.1.3
   L-Histidine => NH3 + Urocanate  (cytosol)

2. 4,5-Dihydro-4-oxo-5-imidazolepropanoate hydro-lyase, EC 4.2.1.49
   H2O + Urocanate => H+ + 4-Imidazolone-5-propanoate  (cytosol)

3. 4-imidazolone-5-propanoate amidohydrolase, EC 3.5.2.7
   H+ + H2O + 4-Imidazolone-5-propanoate => N-Formimino-L-glutamate  (cytosol)

4. N-Formimino-L-glutamate formiminohydrolase, EC 3.5.3.8
   H2O + N-Formimino-L-glutamate => L-Glutamate + Formamide  (cytosol)

5. 5-Formiminotetrahydrofolate:L-glutamate N-formiminotransferase, EC 2.1.2.5
   L-Glutamate + 5-Formiminotetrahydrofolate <=> Tetrahydrofolate + N-Formimino-L-glutamate  (cytosol)